One subsystem of JX_bin_26_pep (JianfengLiu1/Biohydrogen_GEMs_iMeta), a genome-scale metabolic model of an organism or community that the file does not name: 12 reactions and 1 gene.
The model file names no subsystems; reactions are grouped by the subsystem or pathway that their identifiers have in BiGG, VMH, KEGG or MetaCyc, so a group may be only a fragment of its pathway.

- ATP + L-Glutamine + H2O + UTP → ADP + CTP + L-Glutamate + 2 H+ + Phosphate in the cytosol. CTP synthase (glutamine) (EC 6.3.4.2), encoded by JX_bin_26_GM000631.
- IMP + L-Aspartate + GTP → N6-(1,2-Dicarboxyethyl)-AMP + GDP + 2 H+ + Phosphate in the cytosol. Adenylosuccinate synthase (EC 6.3.4.4), no gene assigned.
- N6-(1,2-Dicarboxyethyl)-AMP ⇌ AMP + Fumarate in the cytosol. Adenylsuccinate lyase (EC 4.3.2.2), no gene assigned.
- (S)-2-[5-Amino-1-(5-phospho-D-ribosyl)imidazole-4-carboxamido]succinate ⇌ 5-Amino-1-(5-Phospho-D-ribosyl)imidazole-4-carboxamide + Fumarate in the cytosol. Adenylosuccinate lyase (EC 4.3.2.2), no gene assigned.
- N1-(5-Phospho-D-ribosyl)glycinamide + ATP + Formate → N2-Formyl-N1-(5-phospho-D-ribosyl)glycinamide + ADP + H+ + Phosphate in the cytosol. GAR transformylase-T (EC 2.1.2, 2.1.2.-), no gene assigned.
- H2O + IMP + NAD+ → Xanthosine 5'-phosphate + H+ + NADH in the cytosol. IMP dehydrogenase (EC 1.1.1.205), no gene assigned.
- ATP + Ammonium + Xanthosine 5'-phosphate → AMP + GMP + 2 H+ + Diphosphate in the cytosol. GMP synthase (EC 6.3.5.2), no gene assigned.
- 2-(Formamido)-N1-(5-phospho-D-ribosyl)acetamidine + ATP → ADP + 5-amino-1-(5-phospho-D-ribosyl)imidazole + 2 H+ + Phosphate in the cytosol. Phosphoribosylaminoimidazole synthase (EC 6.3.3.1), no gene assigned.
- H2O + IMP ⇌ 5-Formamido-1-(5-phospho-D-ribosyl)imidazole-4-carboxamide in the cytosol. IMP cyclohydrolase (EC 2.1.2.3, 3.5.4.10), no gene assigned.
- Orotidine 5'-phosphate + H+ → CO2 + UMP in the cytosol. Orotidine-5'-phosphate decarboxylase (EC 4.1.1.23), no gene assigned.
- Orotidine 5'-phosphate + Diphosphate ⇌ Orotate + 5-Phospho-alpha-D-ribose 1-diphosphate in the cytosol. Orotate phosphoribosyltransferase (EC 2.4.2.10), no gene assigned.
- 5-amino-1-(5-phospho-D-ribosyl)imidazole-4-carboxylate + L-Aspartate + ATP → (S)-2-[5-Amino-1-(5-phospho-D-ribosyl)imidazole-4-carboxamido]succinate + ADP + H+ + Phosphate in the cytosol. Phosphoribosylaminoimidazolesuccinocarboxamide synthase (EC 6.3.2.6), no gene assigned.

Subsystem: Purine and Pyrimidine Biosynthesis